Path2Models BMID000000141270: Valine, leucine and isoleucine biosynthesis
Organism: Caulobacter crescentus (strain NA1000 / CB15N)
24 reactions and 28 genes.
The model assigns no subsystems; reactions are grouped by the KEGG pathway of their KEGG reaction, so a group may be only a fragment of its pathway. Arrows are two-way because the pipeline did not curate directions.

- H2O + citraconate(2-) <-> D-erythro-3-methylmalate(2-) in the intracellular. R03898 (EC 4.2.1.35), encoded by leuD or leuC.
- NADH(2-) + CO(2) + 2-oxobutanoate <-> D-erythro-3-methylmalate(2-) + NAD(+) in the intracellular. (2R,3S)-3-methylmalate:NAD+ oxidoreductase (EC 1.1.1.85, 1.1.1.n5), encoded by leuB.
- H(+) + NADH(2-) + NH4(+) + 4-methyl-2-oxopentanoate <-> L-leucine zwitterion + H2O + NAD(+) in the intracellular. L-leucine:NAD+ oxidoreductase (deaminating) (EC 1.4.1.9), encoded by CCNA_02164 or CCNA_03024 or CCNA_03047 or MetaCyc_CCNA_02164_MONOMER.
- 4-methyl-2-oxopentanoate + L-glutamate <-> L-leucine zwitterion + 2-oxoglutarate in the intracellular. L-Leucine:2-oxoglutarate aminotransferase (EC 2.6.1.42, 2.6.1.6, 2.6.1.67), encoded by CCNA_03024 or CCNA_03047 or CCNA_02164 or MetaCyc_CCNA_03024_MONOMER.
- 3-methyl-2-oxobutanoate + L-glutamate <-> L-valine zwitterion + 2-oxoglutarate in the intracellular. L-Valine:2-oxoglutarate aminotransferase (EC 2.6.1.42, 2.6.1.6), encoded by CCNA_03024 or CCNA_03047 or CCNA_02164 or MetaCyc_CCNA_03024_MONOMER.
- 2-oxoglutarate + L-isoleucine zwitterion <-> (S)-3-methyl-2-oxovalerate + L-glutamate in the intracellular. L-Isoleucine:2-oxoglutarate aminotransferase (EC 2.6.1.42, 2.6.1.67), encoded by CCNA_03024 or CCNA_03047 or CCNA_02164 or MetaCyc_CCNA_03024_MONOMER.
- H2O + (S)-3-methyl-2-oxovalerate <-> (2R,3R)-2,3-dihydroxy-3-methylpentanoate in the intracellular. (R)-2,3-Dihydroxy-3-methylpentanoate hydro-lyase (EC 4.2.1.9), encoded by xylD or ilvD or CCNA_03139 or MetaCyc_CCNA_03139_MONOMER.
- H(+) + (R)-3-hydroxy-3-methyl-2-oxopentanoate + NADPH <-> (2R,3R)-2,3-dihydroxy-3-methylpentanoate + NADP(+) in the intracellular. (R)-2,3-Dihydroxy-3-methylpentanoate:NADP+ oxidoreductase (isomerizing) (EC 1.1.1.86), encoded by CCNA_02204.
- H(+) + 3-hydroxy-3-methyl-2-oxobutanoate + NADPH <-> NADP(+) + 2,3-dihydroxy-3-methylbutanoate in the intracellular. (R)-2,3-Dihydroxy-3-methylbutanoate:NADP+ oxidoreductase (isomerizing) (EC 1.1.1.86), encoded by CCNA_02204.
- 2,3-dihydroxy-3-methylbutanoate <-> H2O + 3-methyl-2-oxobutanoate in the intracellular. 2,3-Dihydroxy-3-methylbutanoate hydro-lyase (EC 4.2.1.9), encoded by xylD or ilvD or CCNA_03139 or MetaCyc_CCNA_03139_MONOMER.
- H2O + acetyl-CoA(4-) + 3-methyl-2-oxobutanoate <-> H(+) + CoA + (2S)-2-isopropylmalate(2-) in the intracellular. acetyl-CoA:3-methyl-2-oxobutanoate C-acetyltransferase (thioester-hydrolysing, carboxymethyl-forming) (EC 2.3.3.13, 4.1.3.12), encoded by CCNA_01610 or MetaCyc_CCNA_01610_MONOMER.
- (2S)-2-isopropylmalate(2-) <-> 2-isopropylmaleate(2-) + H2O in the intracellular. 2-Isopropylmalate hydro-lyase (EC 4.2.1.33), encoded by leuD or leuC or MetaCyc_CCNA_00195_MONOMER or MetaCyc_CCNA_00196_MONOMER.
- (2R,3S)-3-isopropylmalate(2-) <-> 2-isopropylmaleate(2-) + H2O in the intracellular. 3-Isopropylmalate hydro-lyase (EC 4.2.1.33), encoded by leuD or leuC or MetaCyc_CCNA_00195_MONOMER or MetaCyc_CCNA_00196_MONOMER.
- H(+) + NADH(2-) + NH4(+) + 3-methyl-2-oxobutanoate <-> L-valine zwitterion + H2O + NAD(+) in the intracellular. L-Valine:NAD+ oxidoreductase(deaminating) (EC 1.4.1.23, 1.4.1.9), encoded by CCNA_02164 or CCNA_03024 or CCNA_03047.
- H(+) + NADH(2-) + (2S)-2-isopropyl-3-oxosuccinate(2-) <-> NAD(+) + (2R,3S)-3-isopropylmalate(2-) in the intracellular. 3-Isopropylmalate:NAD+ oxidoreductase (EC 1.1.1.85), encoded by leuB or MetaCyc_CCNA_00193_MONOMER or MetaCyc_CCNA_00853_MONOMER.
- H2O + L-isoleucine zwitterion + NAD(+) <-> H(+) + NADH(2-) + NH4(+) + (S)-3-methyl-2-oxovalerate in the intracellular. L-Isoleucine:NAD+ oxidoreductase(deaminating) (EC 1.4.1.9), encoded by CCNA_02164 or CCNA_03024 or CCNA_03047.
- NH4(+) + 2-oxobutanoate <-> L-threonine zwitterion in the intracellular. L-threonine ammonia-lyase (2-oxobutanoate-forming) (EC 4.3.1.19), encoded by CCNA_03203 or CCNA_03750 or MetaCyc_CCNA_03750_MONOMER.
- 3-methyl-2-oxobutanoate + L-alanine zwitterion <-> L-valine zwitterion + pyruvate in the intracellular. L-Valine:pyruvate aminotransferase (EC 2.6.1.66), encoded by CCNA_02164 or CCNA_03024 or CCNA_03047.
- H(+) + 2-oxobutanoate + pyruvate <-> (S)-2-hydroxy-2-ethyl-3-oxobutanoate + CO(2) in the intracellular. pyruvate:2-oxobutanoate acetaldehydetransferase (decarboxylating) (EC 2.2.1.6, 4.1.3.18), encoded by CCNA_00397 or CCNA_02185 or CCNA_02186 or MetaCyc_CCNA_00397_MONOMER or MetaCyc_CCNA_02185_MONOMER or MetaCyc_CCNA_02186_MONOMER.
- (S)-2-hydroxy-2-ethyl-3-oxobutanoate <-> (R)-3-hydroxy-3-methyl-2-oxopentanoate in the intracellular. (S)-2-Aceto-2-hydroxybutanoate:NADP+ oxidoreductase (isomerizing) (EC 1.1.1.86, 5.4.99.3), encoded by CCNA_02204.
- H(+) + 2 pyruvate <-> CO(2) + 2-acetyllactate in the intracellular. pyruvate:pyruvate acetaldehydetransferase (decarboxylating) (EC 2.2.1.6, 4.1.3.18), encoded by CCNA_00397 or CCNA_02185 or CCNA_02186 or MetaCyc_CCNA_00397_MONOMER or MetaCyc_CCNA_02185_MONOMER or MetaCyc_CCNA_02186_MONOMER.
- 3-hydroxy-3-methyl-2-oxobutanoate <-> 2-acetyllactate in the intracellular. 2-Acetolactate methylmutase (EC 1.1.1.86, 5.4.99.3), encoded by CCNA_02204.
- H(+) + (2S)-2-isopropyl-3-oxosuccinate(2-) <-> CO(2) + 4-methyl-2-oxopentanoate in the intracellular. R01652 (EC 1.1.1.85), encoded by leuB.
- H2O + citraconate(2-) <-> D-citramalate(2-) in the intracellular. (R)-2-Methylmalate hydro-lyase (EC 4.2.1.35), encoded by leuD or leuC.

Genes: CCNA_03203, CCNA_03750, MetaCyc_CCNA_03750_MONOMER, CCNA_02164, CCNA_03024, CCNA_03047, MetaCyc_CCNA_02164_MONOMER, MetaCyc_CCNA_03024_MONOMER, leuD, leuC, leuB, CCNA_02204, MetaCyc_CCNA_00195_MONOMER, MetaCyc_CCNA_00196_MONOMER, MetaCyc_CCNA_00193_MONOMER, MetaCyc_CCNA_00853_MONOMER, CCNA_01610, MetaCyc_CCNA_01610_MONOMER, xylD, ilvD, CCNA_03139, MetaCyc_CCNA_03139_MONOMER, CCNA_00397, CCNA_02185, CCNA_02186, MetaCyc_CCNA_00397_MONOMER, MetaCyc_CCNA_02185_MONOMER, MetaCyc_CCNA_02186_MONOMER